Butanoate metabolism in an organism or community that the file does not name
Subsystem of SRR9206150.asm1 (Gibbons-Lab/2021_microbiome_course_data), a genome-scale metabolic model of an organism or community that the file does not name. It holds 17 reactions and 15 genes.
The model file names no subsystems; reactions are grouped by the subsystem or pathway that their identifiers have in BiGG, VMH, KEGG or MetaCyc, so a group may be only a fragment of its pathway.

1. AAAN
   Acetaldehyde + Acetyl-CoA + H+ + NADH <=> S-acetoin + CoA + NAD+  (cytosol)
   Genes: k141_17_16 and k141_70_72

2. Alcohol dehydrogenase (butanol) NADP depnedent (ALCD4y), EC 1.1.1.-, 1.1.1.1, 1.1.1.188, 1.1.1.2, 1.1.1.21
   Butanol + NADP+ => Butanal + H+ + NADPH  (cytosol)
   Genes: k141_90_272
   KEGG R03545; MetaNetX MNXR95729

3. Butanol synthase (BTS), EC 1.1.1.-
   Butanal + H+ + NADH <=> 1-Butanol + NAD+  (cytosol)
   Genes: k141_116_67 or k141_20_77 or k141_90_272
   Rhea 33199, 33200; KEGG R03544; MetaNetX MNXR95728

4. Butanol synthase (NADPH) (BTS_nadph), EC 1.1.1.-, 1.1.1.1, 1.1.1.188, 1.1.1.2, 1.1.1.21
   Butanal + H+ + NADPH => 1-Butanol + NADP+  (cytosol)
   Genes: k141_90_272
   KEGG R03545; MetaNetX MNXR95729

5. 3-HYDROXYBUTYRATE-DEHYDROGENASE-RXN (BDH), EC 1.1.1.30
   (R)-3-Hydroxybutanoate + NAD+ <=> Acetoacetate + H+ + NADH  (cytosol)
   Genes: k141_72_19
   Rhea 20521, 20522; KEGG R01361; MetaNetX MNXR96232

6. R R  butanediol dehydrogenase (BTDD_RR), EC 1.1.1.4
   R R 2 3 Butanediol + NAD+ <=> R Acetoin + H+ + NADH  (cytosol)
   Genes: k141_74_82 or k141_80_4
   MetaNetX MNXR96327

7. Acetoin dehydrogenase (ACTD), EC 1.1.1.303
   R Acetoin + NAD+ => Diacetyl + H+ + NADH  (cytosol)
   Genes: k141_72_19
   Rhea 22900, 22901; KEGG R02855; MetaNetX MNXR95419

8. ACTD_1
   Diacetyl + NADH + H+ => R Acetoin + NAD+  (cytosol)
   Genes: k141_90_276

9. Acetoin dehydrogenase (ACTDa)
   R Acetoin + NADP+ => Diacetyl + H+ + NADPH  (cytosol)
   Genes: k141_72_19
   KEGG R02856; MetaNetX MNXR95421

10. SAOR
   Diacetyl + NADH + H+ => S-acetoin + NAD+  (cytosol)
   Genes: k141_90_276

11. Butyrate kinase (BUTKr), EC 2.7.2.7
   ATP + Butyrate (n-C4:0) <=> ADP + Butanoyl phosphate  (cytosol)
   Genes: k141_21_39
   MetaNetX MNXR96349

12. Phosphate butyryltransferase (PBUTT), EC 2.3.1.19
   Butanoyl-CoA + Phosphate <=> Butanoyl phosphate + CoA  (cytosol)
   Genes: k141_21_38 or k141_74_11
   Rhea 20892, 20893; KEGG R01174; MetaNetX MNXR102390

13. HCO3 equilibration reaction (HCO3E), EC 4.2.1.1
   CO2 + H2O <=> H+ + Bicarbonate  (cytosol)
   Genes: k141_70_67 or k141_84_36 (can also be spontaneous)
   Rhea 10748, 10749; KEGG R00132, R10092; MetaNetX MNXR100482

14. T2ECR
   Crotonoyl-CoA + H+ + NADPH => Butanoyl-CoA + NADP+  (cytosol)
   Genes: k141_22_56

15. BNOCA
   Butanoyl-CoA + H+ + NADPH => Butanal + CoA + NADP+  (cytosol)
   Genes: k141_90_272

16. Butyryl-coA reductase (NADH) (BTCOARx), EC 1.2.1.10, 1.2.1.57, 1.2.1.87
   Butanoyl-CoA + H+ + NADH => Butanal + CoA + NAD+  (cytosol)
   Genes: k141_90_272
   Rhea 22968, 22969; KEGG R01172; MetaNetX MNXR96320

17. VACOAI_2
   4 H+ + Vinylacetyl-CoA <=> Crotonyl-CoA  (cytosol)

Genes: k141_17_16, k141_70_72, k141_72_19, k141_90_276, k141_90_272, k141_74_82, k141_80_4, k141_116_67, k141_20_77, k141_21_39, k141_70_67, k141_84_36, k141_21_38, k141_74_11, k141_22_56